907.0 (lanl/friendlyNets): Alanine, aspartate and glutamate metabolism
Organism: Megasphaera elsdenii
14 reactions and 30 genes.
The model file names no subsystems; reactions are grouped by the subsystem or pathway that their identifiers have in BiGG, VMH, KEGG or MetaCyc, so a group may be only a fragment of its pathway.

1. Carbon-dioxide:ammonia ligase (ADP-forming,carbamate-phosphorylating), EC 6.3.4.16, 6.3.4.16-
   H2O + 2 ATP + CO2 + NH3 => Carbamoylphosphate + 2 ADP + Phosphate + 3 H+  (cytosol)
   Genes: WP_027894744.1

2. L-Aspartic acid:oxygen oxidoreductase (deaminating), EC 1.4.3.16, 1.4.3.2
   O2 + H2O + L-Aspartate => NH3 + H2O2 + Oxaloacetate  (cytosol)
   Genes: WP_022497877.1 or WP_027894677.1

3. L-Aspartate:2-oxoglutarate aminotransferase, EC 2.6.1.1
   2-Oxoglutarate + L-Aspartate <=> L-Glutamate + Oxaloacetate  (cytosol)
   Genes: WP_230579055.1 or WP_027894689.1 or WP_014015265.1 or WP_027895599.1 or WP_027894886.1 or WP_014015403.1 or WP_027895812.1 or WP_036220427.1 or WP_027894782.1 or WP_230579056.1 or WP_027894841.1 or WP_014015265.1 or WP_027894886.1 or WP_027895599.1

4. L-glutamine:D-fructose-6-phosphate isomerase (deaminating), EC 2.6.1.16
   L-Glutamine + D-fructose-6-phosphate <=> L-Glutamate + D-Glucosamine phosphate  (cytosol)
   Genes: WP_027895507.1

5. 4-Aminobutanoate:2-oxoglutarate aminotransferase, EC 2.6.1.19
   GABA + 2-Oxoglutarate <=> 4-Oxobutanoate + L-Glutamate  (cytosol)
   Genes: WP_027894670.1

6. L-Glutamate:ammonia ligase (ADP-forming), EC 6.3.1.2
   ATP + NH3 + L-Glutamate => ADP + Phosphate + L-Glutamine + H+  (cytosol)
   Genes: WP_027895669.1

7. L-Glutamine amidohydrolase, EC 3.5.1.2, 3.5.1.38, 6.3.5.4
   H2O + L-Glutamine => NH3 + L-Glutamate  (cytosol)
   Genes: WP_027895716.1 or WP_027895350.1 or WP_027895351.1

8. L-Glutamate:NADP+ oxidoreductase (deaminating), EC 1.4.1.3, 1.4.1.4
   H2O + NADP + L-Glutamate <=> NADPH + NH3 + 2-Oxoglutarate + H+  (cytosol)
   Genes: WP_014016770.1 or WP_027895366.1 or WP_014015272.1 or WP_036220607.1

9. L-Glutamate:NADP+ oxidoreductase (transaminating), EC 1.4.1.13
   NADP + 2 L-Glutamate <=> NADPH + 2-Oxoglutarate + L-Glutamine + H+  (cytosol)
   Genes: WP_036220607.1 and WP_014015272.1

10. 2-(Nomega-L-arginino)succinate arginine-lyase (fumarate-forming), EC 4.3.2.1
   L-Argininosuccinate <=> L-Arginine + Fumarate  (cytosol)
   Genes: WP_027894717.1 or WP_027895171.1

11. L-Aspartate ammonia-lyase, EC 3.5.1.38, 4.3.1.1
   L-Aspartate <=> NH3 + Fumarate  (cytosol)
   Genes: WP_027895585.1 or WP_027895175.1

12. L-Citrulline:L-aspartate ligase (AMP-forming), EC 6.3.4.5
   Citrulline + ATP + L-Aspartate => PPi + AMP + 2 H+ + L-Argininosuccinate  (cytosol)
   Genes: WP_014015067.1

13. L-Asparagine amidohydrolase, EC 3.5.1.1, 3.5.1.38
   L-Asparagine + H2O => NH3 + L-Aspartate  (cytosol)
   Genes: WP_027895545.1

14. L-Aspartate:ammonia ligase (AMP-forming), EC 6.3.1.1, 6.3.5.4
   ATP + NH3 + L-Aspartate => PPi + AMP + 2 H+ + L-Asparagine  (cytosol)